Reactions with no subsystem in Aspergillus niger CBS 513.88 (part 6 of 8)
Subsystem of iJB1325_CBS513.88 (ModelSEED/ModelSEEDDatabase), a genome-scale metabolic model of Aspergillus niger CBS 513.88. It holds 1493 reactions and 1196 genes.

- 5,10-Methylenetetrahydrofolate (mitochondrial) + NADPH (mitochondrial) <-> 5-Methyltetrahydrofolate (mitochondrial) + NADP+ (mitochondrial) in the mitochondria. Methylenetetrahydrofolate reductase (NADPH) (EC 1.5.1.20), encoded by An02g03270.
- NADPH (mitochondrial) + N-Acetyl-L-glutamate 5-phosphate (mitochondrial) <-> NADP+ (mitochondrial) + N-Acetyl-L-glutamate 5-semialdehyde (mitochondrial) + Orthophosphate (mitochondrial) in the mitochondria. N-Acetyl-gamma-glutamyl-phosphate reductase (EC 1.2.1.38) and acetylglutamate kinase (EC 2.7.2.8), encoded by An12g07580.
- L-Glutamate 5-semialdehyde (mitochondrial) + Water (mitochondrial) + NADP+ (mitochondrial) <-> L-Glutamate (mitochondrial) + NADPH (mitochondrial) in the mitochondria. Delta-1-pyrroline-5-carboxylate dehydrogenase (EC 1.5.1.12), encoded by An02g02290 or An11g06140.
- Acetyl coenzyme A + L-Glutamate (mitochondrial) -> Coenzyme A + N-Acetyl-L-glutamate (mitochondrial) in the mitochondria. Amino-acid N-acetyltransferase (EC 2.3.1.1), encoded by An12g07580.
- ATP (mitochondrial) + N-Acetyl-L-glutamate (mitochondrial) -> ADP (mitochondrial) + N-Acetyl-L-glutamate 5-phosphate (mitochondrial) in the mitochondria. Acetylglutamate kinase (EC 2.7.2.8), encoded by An12g07580.
- L-Glutamate (mitochondrial) + N2-Acetyl-L-ornithine (mitochondrial) <-> N-Acetyl-L-glutamate (mitochondrial) + L-Ornithine (mitochondrial) in the mitochondria. Glutamate N-acetyltransferase (EC 2.3.1.35), encoded by An03g04330.
- Carbamoyl phosphate (Mitochondrial) + L-Ornithine (mitochondrial) -> L-Citrulline (mitochondrial) + Orthophosphate (mitochondrial) in the mitochondria. Ornithine carbamoyltransferase (argB) (EC 2.1.3.3), encoded by argB or argB.
- L-Aspartate (mitochondrial) + ATP (mitochondrial) + L-Citrulline (mitochondrial) -> AMP (mitochondrial) + Argininosuccinate (mitchondrial) + Pyrophosphate (mitochondrial) in the mitochondria. Argininosuccinate synthase (EC 6.3.4.5), encoded by An12g01280 or An15g02340.
- Argininosuccinate (mitchondrial) <-> L-Arginine (mitchondrial) + Fumarate (mitochondrial) in the mitochondria. Argininosuccinate lyase (EC 4.3.2.1), encoded by An01g06560.
- L-Arginine (mitchondrial) + Water (mitochondrial) -> L-Ornithine (mitochondrial) + Urea (mitochondrial) in the mitochondria. Arginase (EC 3.5.3.1), encoded by An14g01190.
- 1.033 L-Alanine (mitochondrial) + 0.413 L-Arginine (mitchondrial) + 0.209 L-Asparagine + 0.628 L-Aspartate (mitochondrial) + 39.729 ATP (mitochondrial) + 0.079 L-Cysteine + 0.3 L-Glutamine + 0.899 L-Glutamate (mitochondrial) + 0.862 Glycine (mitochondrial) + 30.489 Water (mitochondrial) + 0.205 L-Histidine + 0.396 L-Isoleucine (mitochondrial) + 0.704 L-Leucine (mitochondrial) + 0.651 L-Lysine (mitochondrial) + 0.105 L-Methionine + 0.312 L-Phenylalanine + 0.441 L-Proline (mitochondrial) + 0.628 L-Serine + 0.503 L-Threonine (mitochondrial) + 0.126 L-Tryptophan + 0.205 L-Tyrosine + 0.536 L-Valine (mitochondrial) -> 39.729 ADP (mitochondrial) + 39.729 Orthophosphate (mitochondrial) + Protein in the mitochondria. Artificial reaction, encoded by An02g13850 or An17g01360 or An01g07430 or An15g06740 or An04g08980 or An18g03810 or An11g09570 or An07g08850 or An05g00540 or An01g12420.
- GDP (mitochondrial) + Orthophosphate (mitochondrial) + Succinyl coenzyme A <-> Coenzyme A + GTP (mitochondrial) + Succinate (mitochondrial) in the mitochondria. Succinate CoA ligase (GDP forming) alpha/beta (EC 6.2.1.4), encoded by An17g01670 and An14g00310.
- Ubiquinone (mitochondrial) + Succinate (mitochondrial) <-> Fumarate (mitochondrial) + Ubiquinol (mitochondrial) in the mitochondria. Succinate dehydrogenase (ubiquinone) (EC 1.3.5.1), encoded by An02g07600 and An02g12770 and An16g07150 and An07g03170 and An14g04400 and An01g13930 and An07g09240.
- 2-methyl isocitrate <-> Pyruvate (mitochondrial) + Succinate (mitochondrial) in the mitochondria. 2-methylisocitrate lyase (EC 4.1.3.30), encoded by An12g07630.
- Lipoamide (mitochondrial) + Pyruvate (mitochondrial) -> S-Acetyldihydrolipoamide (mitochondrial) + Carbon dioxide in the mitochondria. Pyruvate dehydrogenase (lipoamide) (EC 1.2.4.1), encoded by An01g00100 and An07g09530 and An11g04550.
- 2 Pyruvate (mitochondrial) -> 2-Acetolactate (mitochondrial) + Carbon dioxide in the mitochondria. Acetolactate synthase (EC 2.2.1.6), encoded by An01g09250 or An16g01310 or An16g04170 or An04g01610.
- 2-Acetolactate (mitochondrial) + NADPH (mitochondrial) <-> (R)-2,3-Dihydroxy-3-methylbutanoate (mitochondrial) + NADP+ (mitochondrial) in the mitochondria. Ketol-acid reductoisomerase (EC 1.1.1.86), encoded by An09g03940.
- (R)-2,3-Dihydroxy-3-methylbutanoate (mitochondrial) -> Water (mitochondrial) + 2-Oxoisovalerate (mitochondrial) in the mitochondria. Dihydroxy acid dehydratase (EC 4.2.1.9), encoded by An07g09870 or An11g09270 or An15g06700 or An18g02550 or An14g03280.
- Water (mitochondrial) + Oxaloacetate (mitochondrial) + Propanoyl-CoA -> 2-methyl citrate + Coenzyme A in the mitochondria. 2-Methylcitrate synthase (EC 2.3.3.5), encoded by An15g01920.
- 2-methyl citrate <-> 2-methyl aconitate + Water (mitochondrial) in the mitochondria. 2-methylcitrate hydrolyase (EC 4.2.1.79), encoded by An15g01780.
- 2-methyl aconitate + Water (mitochondrial) <-> 2-methyl isocitrate in the mitochondria. 2-methylisocitrate dehydratase (EC 4.2.1.99), encoded by An08g10870 or An01g09930.
- Water (mitochondrial) + NAD+ (mitochondrial) + Succinate-semialdehyde (mitochondrial) -> NADH (mitochondrial) + Succinate (mitochondrial) in the mitochondria. Succinate-semialdehyde dehydrogenase (NAD+) (EC 1.2.1.16), encoded by An15g01740.
- Ethanol (mitochondrial) + NAD+ (mitochondrial) <-> Acetaldehyde (mitochondrial) + NADH (mitochondrial) in the mitochondria. Alcohol dehydrogenase (EC 1.1.1.1), encoded by An03g01360 or An13g03320 or adhA or An03g01350 or An13g03330 or An12g09810 or An01g12170 or An01g14590 or An02g02060 or An02g02870 or An03g01360 or An04g02690 or An08g09750 or An09g03140 or An11g04150 or An12g09950 or An13g00950 or An13g03320 or An14g07180 or An16g00010 or An16g00400 or An16g06240.
- Acetaldehyde (mitochondrial) + Water (mitochondrial) + NAD+ (mitochondrial) -> Acetate (mitochondrial) + NADH (mitochondrial) in the mitochondria. Aldehyde dehydrogenase (NAD+) (EC 1.2.1.5, 1.2.1.3), encoded by An10g00850 or aldA or An04g03400 or An08g10820 or An10g00850 or An18g04130.
- Acetate (mitochondrial) + ATP (mitochondrial) + Coenzyme A -> Acetyl coenzyme A + AMP (mitochondrial) + Pyrophosphate (mitochondrial) in the mitochondria. Acetyl-CoA synthase (EC 6.2.1.1), encoded by An05g00390.
- Acetyl coenzyme A + Water (mitochondrial) -> Acetate (mitochondrial) + Coenzyme A in the mitochondria. Acetyl-CoA hydrolase (EC 3.1.2.1), no gene assigned.
- Acetate (mitochondrial) + Succinyl coenzyme A -> Acetyl coenzyme A + Succinate (mitochondrial) in the mitochondria. acyl-CoA: carboxylate CoA-transferase, encoded by An16g07110 or An16g07110.
- 3-Oxoadipyl-CoA + Coenzyme A <-> Acetyl coenzyme A + Succinyl coenzyme A in the mitochondria. 3-ketoacyl-CoA thiolase (EC 2.3.1.16), encoded by An02g03320 or An04g05720 or An08g05400 or An13g00590.
- Acetyl coenzyme A + Water (mitochondrial) + 2-Oxoisovalerate (mitochondrial) -> 2-Isopropylmalic acid (mitochondrial) + Coenzyme A in the mitochondria. Alpha-isopropylmalate synthase (2-isopropylmalate synthase) (EC 2.3.3.13), encoded by An01g13160 or An09g00170.
- 2-Isopropylmalic acid (mitochondrial) <-> (2R,3S)-3-isopropylmalate in the mitochondria. 3-isopropylmalate dehydratase (EC 4.2.1.33), encoded by An02g03250.
- (2R,3S)-3-isopropylmalate + NAD+ (mitochondrial) <-> NADH (mitochondrial) + 3-Carboxy-4-methyl-2-oxopentanoate (mitochondrial) in the mitochondria. Beta-IPM (isopropylmalate) dehydrogenase (leu2A and leu2B) (EC 1.1.1.85), encoded by leu2B or leu2A.
- NADH (mitochondrial) + Ubiquinone (mitochondrial) -> NAD+ (mitochondrial) + Ubiquinol (mitochondrial) in the mitochondria. Alternative NADH-ubiquinone oxidoreductase (matrix facing) (EC 1.6.5.3), encoded by An01g12490 or An07g09240.
- 2 Water (mitochondrial) + NAD+ (mitochondrial) + (S)-1-Pyrroline-5-carboxylate (mitochondrial) <-> L-Glutamate (mitochondrial) + NADH (mitochondrial) in the mitochondria. Delta-1-pyrroline-5-carboxylate dehydrogenase (EC 1.5.1.12), encoded by An02g02290 or An11g06140.
- protein-dihydrolipoyllysine + NAD+ (mitochondrial) <-> H-Protein-lipoyllysine (mitochondrial) + NADH (mitochondrial) in the mitochondria. Glycine dehydrogenase (decarboxylating) / glycine decarboxylase complex (P-subunit), glycine synthase (P-subunit), glycine cleavage system (P-subunit) (EC 1.4.4.2), encoded by An14g01150.
- Glycine (mitochondrial) + H-Protein-lipoyllysine (mitochondrial) -> Carbon dioxide + H-Protein-S-aminomethyldihydrolipoyllysine (mitochondrial) in the mitochondria. Aminomethyltransferase (2.1.2.10, 1.4.4.2 and 1.8.1.4 lumped), encoded by An14g01150 or An08g03070.
- H-Protein-S-aminomethyldihydrolipoyllysine (mitochondrial) + Tetrahydrofolate (mitochondrial) <-> protein-dihydrolipoyllysine + 5,10-Methylenetetrahydrofolate (mitochondrial) + Ammonia (mitochondrial) in the mitochondria. Glycine hydroxymethyltransferase/serine hydroxymethyltransferase (EC 2.1.2.1), encoded by An05g00410.
- NAD+ (mitochondrial) + L-Proline (mitochondrial) <-> NADH (mitochondrial) + (S)-1-Pyrroline-5-carboxylate (mitochondrial) in the mitochondria. Proline dehydrogenase (EC 1.5.99.8), encoded by An01g01530 or An11g06160.
- NADPH (mitochondrial) + NAD+ (mitochondrial) <-> NADH (mitochondrial) + NADP+ (mitochondrial) in the mitochondria. NAD(P) transhydrogenase, encoded by An02g09810.
- ATP (mitochondrial) + NADH (mitochondrial) -> ADP (mitochondrial) + NADPH (mitochondrial) in the mitochondria. NAD kinase (EC 2.7.1.86), encoded by An17g02020.
- (S)-2-Aceto-2-hydroxybutanoate (mitochondrial) + NADPH (mitochondrial) <-> (R)-2,3-Dihydroxy-3-methylpentanoate (mitochondrial) + NADP+ (mitochondrial) in the mitochondria. Ketol-acid reductoisomerase (EC 1.1.1.86), encoded by An09g03940. Rhea 13496.
- (R)-2,3-Dihydroxy-3-methylpentanoate (mitochondrial) -> (S)-3-Methyl-2-oxopentanoate; 3-Methyl-2-oxovaleric acid + Water (mitochondrial) in the mitochondria. Dihydroxy acid dehydratase (EC 4.2.1.9), encoded by An07g09870 or An11g09270 or An15g06700 or An18g02550 or An14g03280. Rhea 27697.
- (S)-3-Methyl-2-oxopentanoate; 3-Methyl-2-oxovaleric acid + Coenzyme A + NAD+ (mitochondrial) -> 2-methylbutanoyl-CoA + Carbon dioxide + NADH (mitochondrial) in the mitochondria. Branched-chain alpha-keto acid dehydrogenase (EC 1.2.1.-), encoded by An09g02700 and An13g03150.
- 2-methylbutanoyl-CoA + FAD (mitochondrial) -> 2-Methylcrotonoyl-CoA; Tiglyl-CoA + FADH2 (mitochondrial) in the mitochondria. 2-methylbutyryl-CoA dehydrogenase (EC 1.3.99.-), encoded by An01g12960.
- 2-Methylcrotonoyl-CoA; Tiglyl-CoA + Water (mitochondrial) -> (2S,3S)-3-hydroxy-2-methylbutanoyl-CoA in the mitochondria. Enoyl-CoA hydratase (EC 4.2.1.17), encoded by An02g02820 or An02g02820.
- (2S,3S)-3-hydroxy-2-methylbutanoyl-CoA + NAD+ (mitochondrial) -> 2-Methylacetoacetyl-CoA + NADH (mitochondrial) in the mitochondria. 3-hydroxy-2-methylbutyryl-CoA dehydrogenase (EC 1.1.1.178), encoded by An04g09410.
- 2-Methylacetoacetyl-CoA + Coenzyme A -> Acetyl coenzyme A + Propanoyl-CoA in the mitochondria. 2-methylacetoacetyl-CoA thiolase (EC 2.3.1.16), encoded by An13g01920 or An13g01920.
- Acetyl coenzyme A + Carnitine <-> Acetyl-carnitine + Coenzyme A in the mitochondria. Carnitine O-acetyltransferase (EC 2.3.1.7), encoded by An18g01590 or An18g01590.
- Acetate (mitochondrial) + Propanoyl-CoA -> Acetyl coenzyme A + Propanoate (mitochondrial) in the mitochondria. acyl-CoA: carboxylate CoA-transferase, encoded by An16g07110 or An16g07110.
- ATP (mitochondrial) + Coenzyme A + Propanoate (mitochondrial) -> AMP (mitochondrial) + Pyrophosphate (mitochondrial) + Propanoyl-CoA in the mitochondria. Propanoate:CoA ligase (AMP-forming) (EC 6.2.1.17), no gene assigned.
- Water (mitochondrial) + Pyrophosphate (mitochondrial) -> 2 Orthophosphate (mitochondrial) in the mitochondria. Inorganic diphosphatase (EC 3.6.1.1), encoded by An02g12010.
- Carnitine + Propanoyl-CoA <-> Propanoyl-carnitine + Coenzyme A in the mitochondria. Carnitine O-acetyltransferase (EC 2.3.1.7), no gene assigned.
- Propanoate (mitochondrial) + Succinyl coenzyme A -> Propanoyl-CoA + Succinate (mitochondrial) in the mitochondria. acyl-CoA: carboxylate CoA-transferase, encoded by An16g07110 or An16g07110.
- 3-Oxoadipate (mitochondrial) + Succinyl coenzyme A <-> 3-Oxoadipyl-CoA + Succinate (mitochondrial) in the mitochondria. 3-oxoadipate CoA-transferase (EC 2.8.3.6), encoded by An01g00200 or An06g01370 or An01g03000.
- FADH2 (mitochondrial) + Ubiquinone (mitochondrial) -> FAD (mitochondrial) + Ubiquinol (mitochondrial) in the mitochondria. Electron-transferring-flavoprotein dehydrogenase (EC 1.5.5.1), encoded by An16g03910.
- Octadecanoyl-CoA + FAD (mitochondrial) -> Octadec-2-enoyl-CoA + FADH2 (mitochondrial) in the mitochondria. Long-chain-acyl-CoA dehydrogenase (EC 1.3.99.13, 1.3.99.3), encoded by An04g03290 or An13g03940 or An17g01150 or An17g01170.
- Octadec-2-enoyl-CoA + Water (mitochondrial) -> 3-hydroxyoctadecanoyl-CoA in the mitochondria. Enoyl-CoA hydratase (EC 4.2.1.17), encoded by An14g00990 or An02g02820 or An02g07320.
- 3-hydroxyoctadecanoyl-CoA + NAD+ (mitochondrial) -> 3-oxooctadecanoyl-CoA + NADH (mitochondrial) in the mitochondria. 3-hydroxyacyl-CoA dehydrogenase (EC 1.1.1.35), encoded by An14g00990 or An12g03260.
- 3-oxooctadecanoyl-CoA + Coenzyme A -> Acetyl coenzyme A + Hexadecanoyl-CoA in the mitochondria. 3-ketoacyl-CoA thiolase (EC 2.3.1.16), encoded by An02g03320 or An04g05720 or An08g05400 or An13g00590.
- Hexadecanoyl-CoA + FAD (mitochondrial) -> Hexadec-2-enoyl-CoA + FADH2 (mitochondrial) in the mitochondria. Long-chain-acyl-CoA dehydrogenase (EC 1.3.99.13, 1.3.99.3), encoded by An04g03290 or An13g03940 or An17g01150 or An17g01170.
- Hexadec-2-enoyl-CoA + Water (mitochondrial) -> 3-hydroxyhexadecanoyl-CoA in the mitochondria. Enoyl-CoA hydratase (EC 4.2.1.17), encoded by An14g00990 or An02g02820 or An02g07320.
- 3-hydroxyhexadecanoyl-CoA + NAD+ (mitochondrial) -> 3-oxohexadecanoyl-CoA + NADH (mitochondrial) in the mitochondria. 3-hydroxyacyl-CoA dehydrogenase (EC 1.1.1.35), encoded by An14g00990 or An12g03260.
- 3-oxohexadecanoyl-CoA + Coenzyme A -> Acetyl coenzyme A + Tetradecanoyl-CoA in the mitochondria. 3-ketoacyl-CoA thiolase (EC 2.3.1.16), encoded by An02g03320 or An04g05720 or An08g05400 or An13g00590.
- Tetradecanoyl-CoA + FAD (mitochondrial) -> Tetradec-2-enoyl-CoA + FADH2 (mitochondrial) in the mitochondria. Long-chain-acyl-CoA dehydrogenase (EC 1.3.99.13, 1.3.99.3), encoded by An04g03290 or An13g03940 or An17g01150 or An17g01170.
- Tetradec-2-enoyl-CoA + Water (mitochondrial) -> 3-hydroxytetradecanoyl-CoA in the mitochondria. Enoyl-CoA hydratase (EC 4.2.1.17), encoded by An14g00990 or An02g02820 or An02g07320.
- 3-hydroxytetradecanoyl-CoA + NAD+ (mitochondrial) -> 3-oxotetradecanoyl-CoA + NADH (mitochondrial) in the mitochondria. 3-hydroxyacyl-CoA dehydrogenase (EC 1.1.1.35), encoded by An14g00990 or An12g03260.
- 3-oxotetradecanoyl-CoA + Coenzyme A -> Acetyl coenzyme A + Dodecanoyl-CoA in the mitochondria. 3-ketoacyl-CoA thiolase (EC 2.3.1.16), encoded by An02g03320 or An04g05720 or An08g05400 or An13g00590.
- Dodecanoyl-CoA + FAD (mitochondrial) -> Dodec-2-enoyl-CoA + FADH2 (mitochondrial) in the mitochondria. Long-chain-acyl-CoA dehydrogenase (EC 1.3.99.13, 1.3.99.3), encoded by An04g03290 or An13g03940 or An17g01150 or An17g01170.
- Dodec-2-enoyl-CoA + Water (mitochondrial) -> 3-hydroxydodecanoyl-CoA in the mitochondria. Enoyl-CoA hydratase (EC 4.2.1.17), encoded by An14g00990 or An02g02820 or An02g07320.
- 3-hydroxydodecanoyl-CoA + NAD+ (mitochondrial) -> 3-oxododecanoyl-CoA + NADH (mitochondrial) in the mitochondria. 3-hydroxyacyl-CoA dehydrogenase (EC 1.1.1.35), encoded by An14g00990 or An12g03260 or An14g00430.
- 3-oxododecanoyl-CoA + Coenzyme A -> Acetyl coenzyme A + Decanoyl-CoA in the mitochondria. 3-ketoacyl-CoA thiolase (EC 2.3.1.16), encoded by An02g03320 or An04g05720 or An08g05400 or An13g00590.
- Decanoyl-CoA + FAD (mitochondrial) -> Dec-2-enoyl-CoA + FADH2 (mitochondrial) in the mitochondria. Long-chain-acyl-CoA dehydrogenase (EC 1.3.99.13, 1.3.99.3), encoded by An04g03290 or An13g03940 or An17g01150 or An17g01170.
- Dec-2-enoyl-CoA + Water (mitochondrial) -> 3-hydroxydecanoyl-CoA in the mitochondria. Enoyl-CoA hydratase (EC 4.2.1.17), encoded by An14g00990 or An02g02820 or An02g07320.
- 3-hydroxydecanoyl-CoA + NAD+ (mitochondrial) -> 3-oxodecanoyl-CoA + NADH (mitochondrial) in the mitochondria. 3-hydroxyacyl-CoA dehydrogenase (EC 1.1.1.35), encoded by An14g00990 or An12g03260 or An14g00430.
- 3-oxodecanoyl-CoA + Coenzyme A -> Acetyl coenzyme A + Octanoyl-CoA in the mitochondria. 3-ketoacyl-CoA thiolase (EC 2.3.1.16), encoded by An02g03320 or An04g05720 or An08g05400 or An13g00590.
- Octanoyl-CoA + FAD (mitochondrial) -> Oct-2-enoyl-CoA + FADH2 (mitochondrial) in the mitochondria. Long-chain-acyl-CoA dehydrogenase (EC 1.3.99.13, 1.3.99.3), encoded by An04g03290 or An13g03940 or An17g01150 or An17g01170.
- Oct-2-enoyl-CoA + Water (mitochondrial) -> 3-hydroxyoctanoyl-CoA in the mitochondria. Enoyl-CoA hydratase (EC 4.2.1.17), encoded by An14g00990 or An02g02820 or An02g07320.
- 3-hydroxyoctanoyl-CoA + NAD+ (mitochondrial) -> 3-oxooctanoyl-CoA + NADH (mitochondrial) in the mitochondria. 3-hydroxyacyl-CoA dehydrogenase (EC 1.1.1.35), encoded by An14g00990 or An12g03260.
- 3-oxooctanoyl-CoA + Coenzyme A -> Acetyl coenzyme A + Hexanoyl-CoA in the mitochondria. 3-ketoacyl-CoA thiolase (EC 2.3.1.16), encoded by An02g03320 or An04g05720 or An08g05400 or An13g00590.
- Hexanoyl-CoA + FAD (mitochondrial) -> Hex-2-enoyl-CoA + FADH2 (mitochondrial) in the mitochondria. Acyl-CoA dehydrogenase (EC 1.3.99.3), encoded by An17g01150 or An17g01170 or An11g10470.
- Hex-2-enoyl-CoA + Water (mitochondrial) -> 3-hydroxyhexanoyl-CoA in the mitochondria. Enoyl-CoA hydratase (EC 4.2.1.17), encoded by An14g00990 or An02g02820 or An02g07320.
- 3-hydroxyhexanoyl-CoA + NAD+ (mitochondrial) -> 3-oxohexanoyl-CoA + NADH (mitochondrial) in the mitochondria. 3-hydroxyacyl-CoA dehydrogenase (EC 1.1.1.35), encoded by An14g00990 or An12g03260.
- 3-oxohexanoyl-CoA + Coenzyme A -> Acetyl coenzyme A + Butanoyl-CoA in the mitochondria. 3-ketoacyl-CoA thiolase (EC 2.3.1.16), encoded by An02g03320 or An04g05720 or An08g05400 or An13g00590.
- Butanoyl-CoA + FAD (mitochondrial) -> But-2-enoyl-CoA + FADH2 (mitochondrial) in the mitochondria. Acyl-CoA dehydrogenase (EC 1.3.99.3), encoded by An17g01150 or An17g01170 or An11g10470.
- But-2-enoyl-CoA + Water (mitochondrial) -> 3-hydroxybutanoyl-CoA in the mitochondria. Enoyl-CoA hydratase (EC 4.2.1.17), encoded by An14g00990 or An02g02820 or An02g07320.
- 3-hydroxybutanoyl-CoA + NAD+ (mitochondrial) -> Acetoacetyl coenzyme A + NADH (mitochondrial) in the mitochondria. 3-hydroxyacyl-CoA dehydrogenase (EC 1.1.1.35), encoded by An14g00990 or An12g03260.
- Acetoacetyl coenzyme A + Coenzyme A -> 2 Acetyl coenzyme A in the mitochondria. Acetyl-CoA C-acetyltransferase, acetoacetyl-CoA thiolase (EC 2.3.1.9), encoded by An13g01920.
- O-octanoylcarnitine + Coenzyme A <-> Octanoyl-CoA + Carnitine in the mitochondria. Carnitine O-acetyltransferase (EC 2.3.1.7), no gene assigned.
- Acyl-carrier protein + Octanoyl-CoA <-> Octanoyl-[acyl-carrier protein] + Coenzyme A in the mitochondria. [ACP]acetyltransferase, no gene assigned.
- Octanoyl-[acyl-carrier protein] + Water (mitochondrial) + S-Adenosyl-L-methionine + 2 Sulfur -> Acyl-carrier protein + Deoxyadenosine + Lipoic acid + L-Methionine in the mitochondria. Lipoic acid snythase (EC 2.8.1.8), encoded by An11g09760.
- Lipoic acid -> Lipoamide (mitochondrial) in the mitochondria. Lipoyl-Transferase, encoded by An11g09630.
- Pentanoyl-carnitine + Coenzyme A <-> Pentanoyl-CoA + Carnitine in the mitochondria. Carnitine O-acetyltransferase (EC 2.3.1.7), no gene assigned.
- Pentanoyl-CoA + FAD (mitochondrial) -> Pent-2-enoyl-CoA + FADH2 (mitochondrial) in the mitochondria. Acyl-CoA dehydrogenase (EC 1.3.99.3), encoded by An17g01150 or An17g01170 or An11g10470.
- Pent-2-enoyl-CoA + Water (mitochondrial) -> 3-hydroxypentanoyl-CoA in the mitochondria. Enoyl-CoA hydratase (EC 4.2.1.17), encoded by An14g00990 or An02g02820 or An02g07320.
- 3-hydroxypentanoyl-CoA + NAD+ (mitochondrial) -> 3-oxopentanoyl-CoA + NADH (mitochondrial) in the mitochondria. 3-hydroxyacyl-CoA dehydrogenase (EC 1.1.1.35), encoded by An14g00990 or An12g03260.
- 3-oxopentanoyl-CoA + Coenzyme A -> Acetyl coenzyme A + Propanoyl-CoA in the mitochondria. 3-ketoacyl-CoA thiolase (EC 2.3.1.16), encoded by An02g03320 or An04g05720 or An08g05400 or An13g00590.
- Heptadecanoyl-CoA + FAD (mitochondrial) -> Heptadec-2-enoyl-CoA + FADH2 (mitochondrial) in the mitochondria. Long-chain-acyl-CoA dehydrogenase (EC 1.3.99.13, 1.3.99.3), encoded by An04g03290 or An13g03940 or An17g01150 or An17g01170.
- Heptadec-2-enoyl-CoA + Water (mitochondrial) -> 3-hydroxyheptadecanoyl-CoA in the mitochondria. Enoyl-CoA hydratase (EC 4.2.1.17), encoded by An14g00990 or An02g02820 or An02g07320.
- 3-hydroxyheptadecanoyl-CoA + NAD+ (mitochondrial) -> 3-oxoheptadecanoyl-CoA + NADH (mitochondrial) in the mitochondria. 3-hydroxyacyl-CoA dehydrogenase (EC 1.1.1.35), encoded by An14g00990 or An12g03260.
- 3-oxoheptadecanoyl-CoA + Coenzyme A -> Acetyl coenzyme A + Pentadecanoyl-CoA in the mitochondria. 3-ketoacyl-CoA thiolase (EC 2.3.1.16), encoded by An02g03320 or An04g05720 or An08g05400 or An13g00590.
- Pentadecanoyl-CoA + FAD (mitochondrial) -> Pentadec-2-enoyl-CoA + FADH2 (mitochondrial) in the mitochondria. Long-chain-acyl-CoA dehydrogenase (EC 1.3.99.13, 1.3.99.3), encoded by An04g03290 or An13g03940 or An17g01150 or An17g01170.
- Pentadec-2-enoyl-CoA + Water (mitochondrial) -> 3-hydroxypentadecanoyl-CoA in the mitochondria. Enoyl-CoA hydratase (EC 4.2.1.17), encoded by An14g00990 or An02g02820 or An02g07320.
- 3-hydroxypentadecanoyl-CoA + NAD+ (mitochondrial) -> 3-oxopentadecanoyl-CoA + NADH (mitochondrial) in the mitochondria. 3-hydroxyacyl-CoA dehydrogenase (EC 1.1.1.35), encoded by An14g00990 or An12g03260.
- 3-oxopentadecanoyl-CoA + Coenzyme A -> Acetyl coenzyme A + Tridecanoyl-CoA in the mitochondria. 3-ketoacyl-CoA thiolase (EC 2.3.1.16), encoded by An02g03320 or An04g05720 or An08g05400 or An13g00590.
- Tridecanoyl-CoA + FAD (mitochondrial) -> Tridec-2-enoyl-CoA + FADH2 (mitochondrial) in the mitochondria. Long-chain-acyl-CoA dehydrogenase (EC 1.3.99.13, 1.3.99.3), encoded by An04g03290 or An13g03940 or An17g01150 or An17g01170.
- Tridec-2-enoyl-CoA + Water (mitochondrial) -> 3-hydroxytridecanoyl-CoA in the mitochondria. Enoyl-CoA hydratase (EC 4.2.1.17), encoded by An14g00990 or An02g02820 or An02g07320.
- 3-hydroxytridecanoyl-CoA + NAD+ (mitochondrial) -> 3-oxotridecanoyl-CoA + NADH (mitochondrial) in the mitochondria. 3-hydroxyacyl-CoA dehydrogenase (EC 1.1.1.35), encoded by An14g00990 or An12g03260.
- 3-oxotridecanoyl-CoA + Coenzyme A -> Acetyl coenzyme A + Undecanoyl-CoA in the mitochondria. 3-ketoacyl-CoA thiolase (EC 2.3.1.16), encoded by An02g03320 or An04g05720 or An08g05400 or An13g00590.
- Undecanoyl-CoA + FAD (mitochondrial) -> Undec-2-enoyl-CoA + FADH2 (mitochondrial) in the mitochondria. Long-chain-acyl-CoA dehydrogenase (EC 1.3.99.13, 1.3.99.3), encoded by An04g03290 or An13g03940 or An17g01150 or An17g01170.
- Undec-2-enoyl-CoA + Water (mitochondrial) -> 3-hydroxyundecanoyl-CoA in the mitochondria. Enoyl-CoA hydratase (EC 4.2.1.17), encoded by An14g00990 or An02g02820 or An02g07320.
- 3-hydroxyundecanoyl-CoA + NAD+ (mitochondrial) -> 3-oxoundecanoyl-CoA + NADH (mitochondrial) in the mitochondria. 3-hydroxyacyl-CoA dehydrogenase (EC 1.1.1.35), encoded by An14g00990 or An12g03260.
- 3-oxoundecanoyl-CoA + Coenzyme A -> Acetyl coenzyme A + Nonanoyl-CoA (mitochondrial) in the mitochondria. 3-ketoacyl-CoA thiolase (EC 2.3.1.16), encoded by An02g03320 or An04g05720 or An08g05400 or An13g00590.
- Nonanoyl-CoA (mitochondrial) + FAD (mitochondrial) -> Non-2-enoyl-CoA + FADH2 (mitochondrial) in the mitochondria. Acyl-CoA dehydrogenase (EC 1.3.99.3), encoded by An17g01150 or An17g01170 or An11g10470.
- Non-2-enoyl-CoA + Water (mitochondrial) -> 3-hydroxynonanoyl-CoA in the mitochondria. Enoyl-CoA hydratase (EC 4.2.1.17), encoded by An14g00990 or An02g02820 or An02g07320.
- 3-hydroxynonanoyl-CoA + NAD+ (mitochondrial) -> 3-oxononanoyl-CoA + NADH (mitochondrial) in the mitochondria. 3-hydroxyacyl-CoA dehydrogenase (EC 1.1.1.35), encoded by An14g00990 or An12g03260.
- 3-oxononanoyl-CoA + Coenzyme A -> Acetyl coenzyme A + Heptanoyl-CoA + 6 Proton in the mitochondria. 3-ketoacyl-CoA thiolase (EC 2.3.1.16), encoded by An02g03320 or An04g05720 or An08g05400 or An13g00590.
- Heptanoyl-CoA + FAD (mitochondrial) -> Hept-2-enoyl-CoA + FADH2 (mitochondrial) in the mitochondria. Acyl-CoA dehydrogenase (EC 1.3.99.3), encoded by An17g01150 or An17g01170 or An11g10470.
- Hept-2-enoyl-CoA + Water (mitochondrial) -> 3-hydroxyheptanoyl-CoA in the mitochondria. Enoyl-CoA hydratase (EC 4.2.1.17), encoded by An14g00990 or An02g02820 or An02g07320.
- 3-hydroxyheptanoyl-CoA + NAD+ (mitochondrial) -> 3-oxoheptanoyl-CoA + NADH (mitochondrial) in the mitochondria. 3-hydroxyacyl-CoA dehydrogenase (EC 1.1.1.35), encoded by An14g00990 or An12g03260.
- 3-oxoheptanoyl-CoA + Coenzyme A + 6 Proton -> Acetyl coenzyme A + Pentanoyl-CoA in the mitochondria. 3-ketoacyl-CoA thiolase (EC 2.3.1.16), encoded by An02g03320 or An04g05720 or An08g05400 or An13g00590.
- 3-methylbutanoyl-CoA; isovaleryl-CoA + FAD (mitochondrial) -> 3-Methylcrotonyl-CoA; 3-methylbut-2-enoyl-CoA + FADH2 (mitochondrial) in the mitochondria. Isovaleryl-CoA dehydrogenase (EC 1.3.8.4), encoded by An07g04280.
- 3-Methylcrotonyl-CoA; 3-methylbut-2-enoyl-CoA + ATP (mitochondrial) + Carbon dioxide + Water (mitochondrial) -> trans-3-methylglutaconyl-CoA + ADP (mitochondrial) + Orthophosphate (mitochondrial) in the mitochondria. 3-methylcrotonyl-CoA carboxylase (EC 6.4.1.4), encoded by An07g04300 and An07g04270.
- trans-3-methylglutaconyl-CoA + Water (mitochondrial) -> (3S)-3-hydroxy-3-methylglutaryl-CoA in the mitochondria. Methylglutaconyl-CoA hydratase (EC 4.2.1.18), encoded by An02g07320 or An02g07320.
- (3S)-3-hydroxy-3-methylglutaryl-CoA -> Acetyl coenzyme A + Acetoacetate in the mitochondria. Hydroxymethylglutaryl-CoA lyase (EC 4.1.3.4), encoded by An02g04680.
- Acetoacetate + ATP (mitochondrial) + Coenzyme A -> Acetoacetyl coenzyme A + ADP (mitochondrial) + Orthophosphate (mitochondrial) in the mitochondria. Short-chain acyl-CoA synthetase, no gene assigned.
- Isobutyryl-CoA + FAD (mitochondrial) -> Methacrylyl-CoA + FADH2 (mitochondrial) in the mitochondria. Isobutyryl-CoA dehydrogenase (EC 1.3.99.-), encoded by An01g12960.
- Methacrylyl-CoA + Water (mitochondrial) -> (S)-3-hydroxyisobutyryl-CoA in the mitochondria. Enoyl-CoA hydratase, encoded by An02g02820 or An02g02820.
- (S)-3-hydroxyisobutyryl-CoA + Water (mitochondrial) -> 3-hydroxyisobutyric acid + Coenzyme A in the mitochondria. 3-hydroxyisobutyryl-CoA hydrolase (EC 3.1.2.20), encoded by An14g06290.
- 3-hydroxyisobutyric acid + NAD+ (mitochondrial) -> 2-methyl-3-oxopropanoic acid; (S)-methylmalonaldehydic acid + NADH (mitochondrial) in the mitochondria. 3-hydroxyisobutyrate dehydrogenase (EC 1.1.1.31), encoded by An08g07890.
- 2-methyl-3-oxopropanoic acid; (S)-methylmalonaldehydic acid + Coenzyme A + NAD+ (mitochondrial) -> Carbon dioxide + NADH (mitochondrial) + Propanoyl-CoA in the mitochondria. Methylmalonate-semialdehyde dehydrogenase (CoA acylating) (EC 1.2.1.27), encoded by An01g08430.
- Octadecenoyl-CoA + 3 Coenzyme A + 3 FAD (mitochondrial) + 3 Water (mitochondrial) + 3 NAD+ (mitochondrial) -> 3 Acetyl coenzyme A + Dodec-2-enoyl-CoA + 3 FADH2 (mitochondrial) + 3 NADH (mitochondrial) in the mitochondria. 3 cycles of beta oxidation + isomerization, no gene assigned.
- Octadecadienoyl-CoA + 7 Coenzyme A + 7 FAD (mitochondrial) + 9 Water (mitochondrial) + 9 NAD+ (mitochondrial) -> Acetoacetyl coenzyme A + 7 Acetyl coenzyme A + 7 FADH2 (mitochondrial) + 9 NADH (mitochondrial) in the mitochondria. Lumped beta oxidation for unsaturated fatty acid, no gene assigned.
- Octadecatrienoyl-CoA + 7 Coenzyme A + 6 FAD (mitochondrial) + 9 Water (mitochondrial) + 9 NAD+ (mitochondrial) -> Acetoacetyl coenzyme A + 7 Acetyl coenzyme A + 6 FADH2 (mitochondrial) + 9 NADH (mitochondrial) in the mitochondria. Lumped beta oxidation for unsaturated fatty acid, no gene assigned.
- Heptadecenoyl-CoA + 7 Coenzyme A + 6 FAD (mitochondrial) + 8 Water (mitochondrial) + 8 NAD+ (mitochondrial) -> 7 Acetyl coenzyme A + 6 FADH2 (mitochondrial) + 8 NADH (mitochondrial) + Propanoyl-CoA in the mitochondria. Lumped beta oxidation for unsaturated fatty acid, no gene assigned.
- Hexadecadienoyl-CoA + 6 Coenzyme A + 6 FAD (mitochondrial) + 8 Water (mitochondrial) + 8 NAD+ (mitochondrial) -> Acetoacetyl coenzyme A + 6 Acetyl coenzyme A + 6 FADH2 (mitochondrial) + 8 NADH (mitochondrial) in the mitochondria. Lumped beta oxidation for unsaturated fatty acid, no gene assigned.
- Hexadecenoyl-CoA + 6 Coenzyme A + 7 FAD (mitochondrial) + 8 Water (mitochondrial) + 8 NAD+ (mitochondrial) -> Acetoacetyl coenzyme A + 6 Acetyl coenzyme A + 7 FADH2 (mitochondrial) + 8 NADH (mitochondrial) in the mitochondria. Lumped beta oxidation for unsaturated fatty acid, no gene assigned.
- Tetradecenoyl-CoA + 5 Coenzyme A + 6 FAD (mitochondrial) + 7 Water (mitochondrial) + 7 NAD+ (mitochondrial) -> Acetoacetyl coenzyme A + 5 Acetyl coenzyme A + 6 FADH2 (mitochondrial) + 7 NADH (mitochondrial) in the mitochondria. Lumped beta oxidation for unsaturated fatty acid, no gene assigned.
- ADP [cytoplasm] + ATP (mitochondrial) [mitochondria] + Water (mitochondrial) [mitochondria] + Proton (energy metabolism) [cytoplasm] + Orthophosphate [cytoplasm] -> ADP (mitochondrial) [mitochondria] + ATP [cytoplasm] + Water [cytoplasm] + Proton (mitochondrial) (energy metabolism) [mitochondria] + Orthophosphate (mitochondrial) [mitochondria]. ADP/ATP translocase, encoded by An18g04220.
- (R)-2-Hydroxybutane-1,2,4-tricarboxylate (mitochondrial) <-> Water (mitochondrial) + (Z)-But-1-ene-1,2,4-tricarboxylate (mitochondrial) in the mitochondria. 2-methylcitrate dehydratase (EC 4.2.1.79), encoded by An08g10530 or An15g01780 or An08g10530.
- L-Glutamate 5-semialdehyde (mitochondrial) <-> Water (mitochondrial) + (S)-1-Pyrroline-5-carboxylate (mitochondrial) in the mitochondria. Non enzymatic reaction, no gene assigned.
- NADPH (mitochondrial) + Oxidized thioredoxin (mitochondrial) -> NADP+ (mitochondrial) + Reduced thioredoxin (mitochondrial) in the mitochondria. Thioredoxin reductase (EC 1.8.1.9), encoded by An12g02850.
- NADPH (mitochondrial) + Oxidized glutathione -> NADP+ (mitochondrial) + 2 Glutathione in the mitochondria. Glutathione-disulfide reductase (EC 1.8.1.7), encoded by An03g03660 or An03g03660.
- Coenzyme A + NAD+ (mitochondrial) + 2-Oxoisovalerate (mitochondrial) -> Isobutyryl-CoA + Carbon dioxide + NADH (mitochondrial) in the mitochondria. Branched-chain alpha-keto acid dehydrogenase (EC 1.2.4.4), encoded by An09g02700 and An13g03150.
- 4-Methyl-2-oxopentanoate + Coenzyme A + NAD+ (mitochondrial) -> 3-methylbutanoyl-CoA; isovaleryl-CoA + Carbon dioxide + NADH (mitochondrial) in the mitochondria. Branched-chain alpha-keto acid dehydrogenase (EC 1.2.1.25), encoded by An09g02700 and An13g03150.
- NAD+ (mitochondrial) + (S)-2-hydroxyglutaric acid -> 2-Oxoglutarate (mitochondrial) + NADH (mitochondrial) in the mitochondria. L-2-hydroxyglutarate dehydrogenase (EC 1.1.99.2), encoded by An02g10710.
- ATP (mitochondrial) + NAD+ (mitochondrial) -> ADP (mitochondrial) + NADP+ (mitochondrial) in the mitochondria. NAD kinase (EC 2.7.1.23), encoded by An17g02020.
- 3-Carboxy-4-methyl-2-oxopentanoate (mitochondrial) -> 4-Methyl-2-oxopentanoate + Carbon dioxide in the mitochondria. Decarboxylation of 3-Carboxy-4-methyl-2-oxopentanoate, no gene assigned.
- Glycine (mitochondrial) + Succinyl coenzyme A -> 5-aminolevulinic acid + Carbon dioxide + Coenzyme A in the mitochondria. 5-aminolevulinic acid synthase, encoded by An17g01480.
- 2-Oxobutanoate (mitochondrial) + Pyruvate (mitochondrial) -> (S)-2-Aceto-2-hydroxybutanoate (mitochondrial) + Carbon dioxide in the mitochondria. Acetolactate synthase (EC 2.2.1.6), encoded by An01g09250 or An16g01310 or An16g04170.
- Isocitrate (mitochondrial) -> Glyoxylate (extracellular) + Succinate (mitochondrial) in the mitochondria. Isocitrate lyase (EC 4.1.3.1), encoded by An01g09270.
- ATP (mitochondrial) + Citrate (mitochondrial) + Coenzyme A -> Acetyl coenzyme A + ADP (mitochondrial) + Oxaloacetate (mitochondrial) + Orthophosphate (mitochondrial) in the mitochondria. ATP:citrate oxaloacetate-lyase ((pro-3S)-CH2COO- ->acetyl-CoA) (ATP-dephosphorylating) subunit 2 (EC 2.3.3.8), no gene assigned. Closed in the default model.
- Citrate (mitochondrial) -> Acetate (mitochondrial) + Oxaloacetate (mitochondrial) in the mitochondria. Mitochondrial citrate lyase (EC 4.1.3.6), encoded by An01g08610.
- 2-Dehydropantoate + NADPH <-> NADP+ + (R)-Pantoate in the cytoplasm. Ketopantoate reductase (2-dehydropantoate 2-reductase) (EC 1.1.1.169), encoded by An09g01130 or An18g01140 or An11g09950.
- 8-Amino-7-oxononanoate; KAPA + S-Adenosyl-L-methionine -> 7,8-diaminononanoate; DAPA + S-Adenosyl-4-methylthio-2-oxobutanoate in the mitochondria. adenosyl:methionine-8-amino-7-oxononanoate aminotransferase (EC 2.6.1.62), encoded by An15g01990.
- ATP (mitochondrial) + Carbon dioxide + 7,8-diaminononanoate; DAPA -> ADP (mitochondrial) + Dethiobiotin + Orthophosphate (mitochondrial) in the mitochondria. dethiobiotin synthetase (EC 6.3.3.3), encoded by An15g01990 or An15g01990.
- Dethiobiotin + 2 Proton + 2 S-Adenosyl-L-methionine + Sulfur -> Biotin + 2 Deoxyadenosine + 2 L-Methionine in the mitochondria. Biotin synthase (EC 2.8.1.6), encoded by An15g02000.
- NAD+ + Tartrate <-> NADH + Oxaloglycolate in the cytoplasm. Tartrate dehydrogenase (EC 1.1.1.93), encoded by An01g03030 or An01g03040.
- NADPH + Oxaloglycolate -> Carbon dioxide + D-Glycerate + NADP+ in the cytoplasm. Oxaloglycolate reductase (EC 1.1.1.92), no gene assigned.
- ATP + D-Glycerate -> 3-Phospho-D-glycerate + ADP in the cytoplasm. glycerate 3-kinase (EC 2.7.1.31), encoded by An14g01000.
- L-Arabitol + NADP+ <-> L-Arabinose + NADPH in the cytoplasm. L-arabinose reductase (EC 1.1.1.21), encoded by xyrA or An11g01120 or xyrA or An04g02670 or An01g14880 or An16g01720.
- L-Arabinose <-> beta-L-Arabinose in the cytoplasm. aldose-1-epimerase (EC 5.1.3.3), encoded by An11g10890.
- L-Arabitol + NAD+ <-> L-Xylulose + NADH in the cytoplasm. L-Arabitol dehydrogenase (EC 1.1.1.12), encoded by An16g01710 or An16g01710 or An01g10920.
- L-Xylulose + NADPH <-> NADP+ + Xylitol in the cytoplasm. L-Xylulose reductase (EC 1.1.1.10), encoded by An08g01930.
- NADPH + D-Xylose <-> NADP+ + Xylitol in the cytoplasm. D-Xylose reductase (xylitol dehydrogenase) (EC 1.1.1.21), encoded by An11g01120 or xyrA or An11g01120.
- L-Xylulose + NADH <-> NAD+ + Xylitol in the cytoplasm. L-Xylulose reductase (NAD) (EC 1.1.1.10), encoded by An01g10920 or An07g01290 or An01g10920 or An07g01290.